Alternate Carbon Metabolism in Herbaspirillum seropedicae
Subsystem of KBase model GCF_001040945.1, a genome-scale metabolic model of Herbaspirillum seropedicae. It holds 5 reactions and 5 genes.
The model file names no subsystems; reactions are grouped by the subsystem or pathway that their identifiers have in BiGG, VMH, KEGG or MetaCyc, so a group may be only a fragment of its pathway.

reaction | equation | compartment | EC | gene rule | PMID
Lactose galactohydrolase | H2O + LACT ⇌ D-Glucose + Galactose | cytosol | 3.2.1.108, 3.2.1.23 | ACP92_RS01350 | -
Amylomaltase (maltohexaose) | Maltose + Maltohexaose ⇌ D-Glucose + Maltoheptaose | cytosol | 2.4.1.25 | malQ [ACP92_RS12465] | -
Glycolate oxidase | Glycolate + Ubiquinone-8 ⇌ Glyoxalate + Ubiquinol-8 | cytosol | - | glcE [ACP92_RS19050] and ACP92_RS19055 and glcF [ACP92_RS19045] | -
Glycolate oxidase | Glycolate + Menaquinone 8 → Glyoxalate + Menaquinol 8 | cytosol | - | glcE [ACP92_RS19050] and ACP92_RS19055 and glcF [ACP92_RS19045] | -
Glycolate oxidase | Glycolate + 2-Demethylmenaquinone 8 → Glyoxalate + 2-Demethylmenaquinol 8 | cytosol | - | glcE [ACP92_RS19050] and ACP92_RS19055 and glcF [ACP92_RS19045] | -

Genes: ACP92_RS01350, glcE, ACP92_RS19055, glcF, malQ